One subsystem of AGORA2 Salmonella enterica subsp enterica serovar Hartford str 2012K 0272, a genome-scale metabolic model of Salmonella enterica subsp enterica serovar Hartford str 2012K 0272, version 2.01: 12 reactions and 3 genes.

reaction | equation | compartment | EC | gene rule | PMID
Dihydrouracil Dehydrogenase (NADP) (5,6-dihydro-fluorouracil) | 5,6-Dihydro-5-fluorouracil + NADP+ ⇌ 5-Fluorouracil + H+ + NADPH | cytosol | - | 1328329.3.528_36.peg | -
5-aminosalicylic acid acetylation | 5-Aminosalicylic Acid (Mesalamine) + Acetyl-CoA → N-Acetyl-5-Aminosalicylic Acid + CoA | cytosol | - | 1328329.3.1787_48.peg | -
Chloramphenicol Microbiota nitroreduction, periplasmatic | Chloramphenicol [periplasm] + H+ [cytosol] + NADPH [cytosol] ⇌ H2O [cytosol] + NADP+ [cytosol] + Nitrosochloramphenicol [periplasm] | several | - | - | -
Cytochrome Cbb3 oxidase (Ubiquinol), periplasmatic | 4 H+ [cytosol] + 0.5 O2 [cytosol] + Ubiquinol-8 [cytosol] → H2O [cytosol] + 4 H+ [periplasm] + Ubiquinone-8 [cytosol] | several | - | - | -
Clonazepam Microbiota nitroreduction, periplasmatic | Clonazepam [periplasm] + 3 H+ [cytosol] + 3 NADPH [cytosol] ⇌ 7-Aminoclonazepam [periplasm] + 2 H2O [cytosol] + 3 NADP+ [cytosol] | several | - | - | -
Cytosine Deaminase (5-Fluorocytosine) | 5-Fluorocytosine + H2O + H+ → 5-Fluorouracil + Ammonium | cytosol | - | 1328329.3.1594.peg | -
H+/K+ Gastric/Non-Gastric P-ATPase And ABC ATPase, periplasmatic | ATP [cytosol] + H2O [cytosol] + potassium [periplasm] → ADP [cytosol] + H+ [periplasm] + potassium [cytosol] + phosphate [cytosol] | several | 3.6.3.10, 3.6.3.12 | - | -
5-aminosalicylic acid acetylation | Acetyl-CoA + Isoniazid ⇌ N-Acetylisoniazid + CoA | cytosol | - | 1328329.3.1787_48.peg | -
Nitrazepam Microbiota nitroreduction, periplasmatic | 3 H+ [periplasm] + 3 NADPH [cytosol] + Nitrazepam, Benzalin, Neozepam [periplasm] ⇌ 7-Amino Nitrozepam [periplasm] + 2 H2O [periplasm] + 3 NADP+ [cytosol] | several | - | - | -
Selenate reductase (2-demethylmenaquinone), periplasmatic | 2-Demethylmenaquinol 8 [cytosol] + selenate [periplasm] → 2-Demethylmenaquinone 8 [cytosol] + H2O [periplasm] + selenite [periplasm] | several | - | - | -
Selenate reductase (Menaquinol), periplasmatic | Menaquinol 8 [cytosol] + selenate [periplasm] → H2O [periplasm] + Menaquinone 8 [cytosol] + selenite [periplasm] | several | - | - | -
NAD(P) transhydrogenase, periplasmatic | 2 H+ [periplasm] + NADH [cytosol] + NADP+ [cytosol] → 2 H+ [cytosol] + NAD+ [cytosol] + NADPH [cytosol] | several | 1.6.1.1 | - | -

Genes: 1328329.3.528_36.peg, 1328329.3.1787_48.peg, 1328329.3.1594.peg

Subsystem: Drug metabolism